A KEGG organism pathway
Organism: Burkholderia pseudomallei MSHR520 (Prokaryotes > Bacteria > Betaproteobacteria > Burkholderia)
Projected from a reference pathway through KEGG orthologs, so not all of it need apply to this organism.

## Reactions
  Succinate + Quinone => Fumarate + Hydroquinone. Quinone + Succinate <=> Hydroquinone + Fumarate (R02164, EC 1.3.5.1). Catalysed by succinate dehydrogenase flavoprotein subunit: sdhA (BBX_4238); succinate dehydrogenase iron-sulfur subunit: BBX_4237, BBX_4904; succinate dehydrogenase cytochrome b subunit: sdhC (BBX_4240); succinate dehydrogenase membrane anchor subunit: sdhD (BBX_4239).
  Ubiquinone + NADH + H+ => Ubiquinol + NAD+. Ubiquinone + NADH + H+ + 4 H+ <=> Ubiquinol + NAD+ + 4 H+ (R11945, EC 7.1.1.2). Catalysed by NADH-quinone oxidoreductase subunit A: BBX_2757; NADH-quinone oxidoreductase subunit B: BBX_2756; NADH-quinone oxidoreductase subunit C: nuoC (BBX_2755); NADH-quinone oxidoreductase subunit D: nuoD (BBX_2754); NADH-quinone oxidoreductase subunit E: nuoE (BBX_2753); NADH-quinone oxidoreductase subunit F: nuoF (BBX_2752); NADH-quinone oxidoreductase subunit G: nuoG (BBX_2751); NADH-quinone oxidoreductase subunit H: BBX_2750; NADH-quinone oxidoreductase subunit I: BBX_2749; NADH-quinone oxidoreductase subunit J: BBX_2748; NADH-quinone oxidoreductase subunit K: BBX_2747; NADH-quinone oxidoreductase subunit L: BBX_2746; NADH-quinone oxidoreductase subunit M: BBX_2745; NADH-quinone oxidoreductase subunit N: BBX_2744.

## Other genes on the map
  BBX_4334: pyridine nucleotide-disulfide oxidoreductase family protein [K03885; EC 1.6.5.9]
  petA (BBX_668): ubiquinol-cytochrome c reductase, iron-sulfur subunit [K00411; EC 7.1.1.8]
  BBX_669: cytochrome b(C-terminal)/b6/petD family protein [K00412]
  BBX_670: cytochrome C1 family protein [K00413]
  cyoE (BBX_3468): protoheme IX farnesyltransferase [K02257; EC 2.5.1.141]
  cyoD (BBX_1510): cytochrome o ubiquinol oxidase subunit IV [K02300]
  cyoD (BBX_4464): cytochrome o ubiquinol oxidase subunit IV [K02300]
  BBX_3473: cytochrome c oxidase subunit III family protein [K02276; EC 7.1.1.9]
  BBX_2703: cytochrome C and Quinol oxidase polypeptide I family protein [K02274; EC 7.1.1.9]
  ctaD (BBX_3476): cytochrome c oxidase, subunit I [K02274; EC 7.1.1.9]
  ctaD (BBX_5089): cytochrome c oxidase, subunit I [K02274; EC 7.1.1.9]
  ctaD (BBX_3228): cytochrome c oxidase, subunit I [K15408; EC 7.1.1.9]
  BBX_1935: cytochrome C oxidase subunit II, periplasmic domain protein [K02275; EC 7.1.1.9]
  BBX_2704: cytochrome C oxidase subunit II, periplasmic domain protein [K02275; EC 7.1.1.9]
  coxB (BBX_3227): cytochrome c oxidase, subunit II [K02275; EC 7.1.1.9]
  coxB (BBX_3477): cytochrome c oxidase, subunit II [K02275; EC 7.1.1.9]
  BBX_3475: cytochrome c oxidase assembly CtaG/Cox11 family protein [K02258]
  BBX_3469: cytochrome oxidase assembly family protein [K02259; EC 1.17.99.9]
  cyoC (BBX_1511): cytochrome o ubiquinol oxidase, subunit III [K02299]
  cyoC (BBX_4465): cytochrome o ubiquinol oxidase, subunit III [K02299]
  cyoB (BBX_1512): cytochrome o ubiquinol oxidase, subunit I [K02298; EC 7.1.1.3]
  cyoB (BBX_4466): cytochrome o ubiquinol oxidase, subunit I [K02298; EC 7.1.1.3]
  cyoA (BBX_1513): ubiquinol oxidase, subunit II [K02297; EC 7.1.1.3]
  cyoA (BBX_4467): ubiquinol oxidase, subunit II [K02297; EC 7.1.1.3]
  cydA (BBX_3425): cytochrome d ubiquinol oxidase subunit 1 [K00425; EC 7.1.1.7]
  BBX_3847: bacterial Cytochrome Ubiquinol Oxidase family protein [K00425; EC 7.1.1.7]
  BBX_5299: bacterial Cytochrome Ubiquinol Oxidase family protein [K00425; EC 7.1.1.7]
  cydB (BBX_3426): cytochrome d ubiquinol oxidase, subunit II [K00426; EC 7.1.1.7]
  cydB (BBX_3846): cytochrome d ubiquinol oxidase, subunit II [K00426; EC 7.1.1.7]
  cydB (BBX_5298): cytochrome d ubiquinol oxidase, subunit II [K00426; EC 7.1.1.7]
  BBX_2075: cyd operon protein YbgT [K00424; EC 7.1.1.7]
  BBX_3427: cyd operon protein YbgT [K00424; EC 7.1.1.7]
  cyt (BBX_3013): cytochrome c-552 [K08738]
  BBX_496: cytochrome c [K08738]
  atpA (BBX_370): ATP synthase F1, alpha subunit [K02111; EC 7.1.2.2, 7.2.2.1]
  atpA (BBX_4519): ATP synthase F1, alpha subunit [K02111; EC 7.1.2.2, 7.2.2.1]
  atpD (BBX_372): ATP synthase F1, beta subunit [K02112; EC 7.1.2.2, 7.2.2.1]
  atpD (BBX_4526): ATP synthase F1, beta subunit [K02112; EC 7.1.2.2, 7.2.2.1]
  atpG (BBX_371): ATP synthase F1, gamma subunit [K02115]
  BBX_4518: ATP synthase family protein [K02115]
  atpH (BBX_369): ATP synthase F1, delta subunit [K02113]
  atpC (BBX_373): ATP synthase F1, epsilon subunit [K02114]
  BBX_4525: ATP synthase, Delta/Epsilon chain, beta-sandwich domain protein [K02114]
  atpB (BBX_366): ATP synthase F0, A subunit [K02108]
  BBX_4522: ATP synthase A chain family protein [K02108]
  atpF (BBX_368): ATP synthase F0, B subunit [K02109]
  BBX_4520: ATP synthase delta (OSCP) subunit [K02109]
  atpE (BBX_367): ATP synthase F0, C subunit [K02110]
  atpE (BBX_4521): ATP synthase F0, C subunit [K02110]
  ppa (BBX_2959): inorganic pyrophosphatase [K01507; EC 3.6.1.1]
  ppk1 (BBX_2590): polyphosphate kinase 1 [K00937; EC 2.7.4.1]
  ppk2 (BBX_3739): polyphosphate kinase 2 [K22468; EC 2.7.4.34]

Name of this pathway: Oxidative phosphorylation - Burkholderia pseudomallei MSHR520
KEGG pathway bpsd00190
Class: Metabolism > Energy metabolism

## Modules complete in this genome
  Cytochrome bd ubiquinol oxidase (M00153)
  NADH:quinone oxidoreductase, prokaryotes (M00144)
  Succinate dehydrogenase, prokaryotes (M00149)
  Cytochrome bc1 complex respiratory unit (M00151)
  Cytochrome c oxidase, prokaryotes (M00155)
  Cytochrome o ubiquinol oxidase (M00417)
  F-type ATPase, prokaryotes and chloroplasts (M00157)
